A KEGG organism pathway
Organism: Pseudoalteromonas piratica (Prokaryotes > Bacteria > other Gammaproteobacteria > Pseudoalteromonas) (part 1 of 2)
Projected from a reference pathway through KEGG orthologs, so not all of it need apply to this organism.

Reaction sequence 1:
(1) beta-D-Glucose 6-phosphate <=> D-Glucono-1,5-lactone 6-phosphate. beta-D-Glucose 6-phosphate + NADP+ <=> D-Glucono-1,5-lactone 6-phosphate + NADPH + H+ (R02736, EC 1.1.1.363, 1.1.1.49). Catalysed by glucose-6-phosphate 1-dehydrogenase: OM33_09535. Alternatively: beta-D-Glucose 6-phosphate + NAD+ <=> D-Glucono-1,5-lactone 6-phosphate + NADH + H+ (R10907, EC 1.1.1.363). Catalysed by glucose-6-phosphate 1-dehydrogenase: OM33_09535.
(2) D-Glucono-1,5-lactone 6-phosphate <=> 6-Phospho-D-gluconate. D-Glucono-1,5-lactone 6-phosphate + H2O <=> 6-Phospho-D-gluconate (R02035, EC 3.1.1.31). Catalysed by 6-phosphogluconolactonase: OM33_09540.
(3) 6-Phospho-D-gluconate <=> D-Ribulose 5-phosphate. 6-Phospho-D-gluconate + NADP+ <=> D-Ribulose 5-phosphate + CO2 + NADPH + H+ (R01528, EC 1.1.1.44). Catalysed by 6-phosphogluconate dehydrogenase: OM33_11215. Alternatively: 6-Phospho-D-gluconate + NAD+ <=> D-Ribulose 5-phosphate + CO2 + NADH + H+ (R10221, EC 1.1.1.343). Catalysed by 6-phosphogluconate dehydrogenase: OM33_11215.
(4) D-Ribulose 5-phosphate <=> D-Xylulose 5-phosphate (R01529, EC 5.1.3.1). Catalysed by ribulose-phosphate 3-epimerase: OM33_01400.
(5) From the product of step 3: D-Ribulose 5-phosphate <=> D-Ribose 5-phosphate. D-Ribose 5-phosphate <=> D-Ribulose 5-phosphate (R01056, EC 5.3.1.6). Catalysed by ribose 5-phosphate isomerase A: OM33_14600.
(6) D-Ribose 5-phosphate + D-Xylulose 5-phosphate <=> Sedoheptulose 7-phosphate + D-Glyceraldehyde 3-phosphate. Sedoheptulose 7-phosphate + D-Glyceraldehyde 3-phosphate <=> D-Ribose 5-phosphate + D-Xylulose 5-phosphate (R01641, EC 2.2.1.1). Catalysed by transketolase: OM33_05760.
(7) Sedoheptulose 7-phosphate + D-Glyceraldehyde 3-phosphate <=> D-Erythrose 4-phosphate + D-Fructose 6-phosphate (R08575, EC 2.2.1.2). Catalysed by transaldolase: OM33_06705.
(8) D-Erythrose 4-phosphate + D-Xylulose 5-phosphate <=> D-Fructose 6-phosphate + D-Glyceraldehyde 3-phosphate. D-Fructose 6-phosphate + D-Glyceraldehyde 3-phosphate <=> D-Erythrose 4-phosphate + D-Xylulose 5-phosphate (R01067, EC 2.2.1.1). Catalysed by transketolase: OM33_05760.
(9) D-Fructose 6-phosphate <=> alpha-D-Glucose 6-phosphate. alpha-D-Glucose 6-phosphate <=> D-Fructose 6-phosphate (R13199, EC 5.3.1.9). Catalysed by glucose-6-phosphate isomerase: OM33_06700, pgi (OM33_09530).
(10) alpha-D-Glucose 6-phosphate <=> beta-D-Glucose 6-phosphate (R02739, EC 5.1.3.15, 5.3.1.9). Catalysed by glucose-6-phosphate 1-epimerase: OM33_02750; glucose-6-phosphate isomerase: OM33_06700, pgi.

Reaction sequence 2:
(1) Oxaloacetate + Propanoyl-CoA <=> 2-Methylcitrate. 2-Methylcitrate + CoA <=> Propanoyl-CoA + Oxaloacetate + H2O (R00931, EC 2.3.3.5). Catalysed by 2-methylcitrate synthase: OM33_11285.
(2) 2-Methylcitrate <=> 2-Methyl-trans-aconitate. 2-Methylcitrate <=> 2-Methyl-trans-aconitate + H2O (R11263, EC 4.2.1.117). Catalysed by 2-methylcitrate dehydratase (2-methyl-trans-aconitate forming): OM33_11280.
(3) 2-Methyl-trans-aconitate <=> (Z)-But-2-ene-1,2,3-tricarboxylate (R11264, EC 5.3.3.-). Catalysed by 2-methylaconitate isomerase: OM33_11275.
(4) (Z)-But-2-ene-1,2,3-tricarboxylate <=> (2S,3R)-3-Hydroxybutane-1,2,3-tricarboxylate. (2S,3R)-3-Hydroxybutane-1,2,3-tricarboxylate <=> (Z)-But-2-ene-1,2,3-tricarboxylate + H2O (R04425, EC 4.2.1.99). Catalysed by aconitate hydratase 2 / 2-methylisocitrate dehydratase: OM33_17740.
(5) (2S,3R)-3-Hydroxybutane-1,2,3-tricarboxylate <=> Succinate. (2S,3R)-3-Hydroxybutane-1,2,3-tricarboxylate <=> Pyruvate + Succinate (R00409, EC 4.1.3.30). Catalysed by isocitrate/methylisocitrate lyase: OM33_15335; methylisocitrate lyase: prpB (OM33_11290).
(6) Succinate <=> Fumarate. Quinone + Succinate <=> Hydroquinone + Fumarate (R02164, EC 1.3.5.1). Catalysed by succinate dehydrogenase flavoprotein subunit: sdhA (OM33_10955); succinate dehydrogenase iron-sulfur subunit: sdhB (OM33_10950); succinate dehydrogenase cytochrome b subunit: sdhC (OM33_10965); succinate dehydrogenase membrane anchor subunit: sdhD (OM33_10960).
(7) Fumarate <=> (S)-Malate. (S)-Malate <=> Fumarate + H2O (R01082, EC 4.2.1.2). Catalysed by fumarate hydratase, class I: OM33_09325.
(8) (S)-Malate <=> Oxaloacetate. (S)-Malate + NAD+ <=> Oxaloacetate + NADH + H+ (R00342, EC 1.1.1.37). Catalysed by malate dehydrogenase: OM33_13805.

Reaction sequence 3:
(1) beta-D-Glucose 6-phosphate <=> D-Glucono-1,5-lactone 6-phosphate. Reaction R02736 (OM33_09535), as in step 1 of reaction sequence 1.
(2) D-Glucono-1,5-lactone 6-phosphate <=> 6-Phospho-D-gluconate. Reaction R02035 (OM33_09540), as in step 2 of reaction sequence 1.
(3) 6-Phospho-D-gluconate <=> 2-Dehydro-3-deoxy-6-phospho-D-gluconate. 6-Phospho-D-gluconate <=> 2-Dehydro-3-deoxy-6-phospho-D-gluconate + H2O (R02036, EC 4.2.1.12). Catalysed by phosphogluconate dehydratase: OM33_09860.
(4) 2-Dehydro-3-deoxy-6-phospho-D-gluconate <=> D-Glyceraldehyde 3-phosphate + Pyruvate (R05605, EC 4.1.2.14). Catalysed by 2-dehydro-3-deoxyphosphogluconate aldolase / (4S)-4-hydroxy-2-oxoglutarate aldolase: OM33_09865.

Reaction sequence 4:
(1) Sulfate <=> Adenylyl sulfate. ATP + Sulfate <=> Diphosphate + Adenylyl sulfate (R00529, EC 2.7.7.4). Catalysed by sulfate adenylyltransferase subunit 1: OM33_02480; sulfate adenylyltransferase subunit 2: OM33_02475.
(2) Adenylyl sulfate <=> 3'-Phosphoadenylyl sulfate. ATP + Adenylyl sulfate <=> ADP + 3'-Phosphoadenylyl sulfate (R00509, EC 2.7.1.25). Catalysed by adenylylsulfate kinase: OM33_02490.
(3) 3'-Phosphoadenylyl sulfate <=> Sulfite. Thioredoxin + 3'-Phosphoadenylyl sulfate <=> Thioredoxin disulfide + Sulfite + Adenosine 3',5'-bisphosphate (R02021, EC 1.8.4.8). Catalysed by phosphoadenosine phosphosulfate reductase: OM33_04010.
(4) Sulfite <=> Hydrogen sulfide. Hydrogen sulfide + 3 NADP+ + 3 H2O <=> Sulfite + 3 NADPH + 3 H+ (R00858, EC 1.8.1.2). Catalysed by sulfite reductase (NADPH) flavoprotein alpha-component: OM33_04020; sulfite reductase (NADPH) hemoprotein beta-component: OM33_04015.

Reaction sequence 5:
(1) Acetyl-CoA <=> Acetyl phosphate. Acetyl-CoA + Orthophosphate <=> CoA + Acetyl phosphate (R00230, EC 2.3.1.8). Catalysed by phosphate acetyltransferase: OM33_09690.
(2) Acetyl phosphate <=> Acetate. ATP + Acetate <=> ADP + Acetyl phosphate (R00315, EC 2.7.2.1). Catalysed by acetate kinase: OM33_09695.

Reaction sequence 6 (genes listed for only part of it):
(1) CO2 + D-Ribulose 1,5-bisphosphate <=> 3-Phospho-D-glycerate. Reaction R00024. No gene is listed for this step.
(2) 3-Phospho-D-glycerate <=> 3-Phospho-D-glyceroyl phosphate. ATP + 3-Phospho-D-glycerate <=> ADP + 3-Phospho-D-glyceroyl phosphate (R01512, EC 2.7.2.3). Catalysed by phosphoglycerate kinase: OM33_05795.
(3) 3-Phospho-D-glyceroyl phosphate <=> D-Glyceraldehyde 3-phosphate. D-Glyceraldehyde 3-phosphate + Orthophosphate + NAD+ <=> 3-Phospho-D-glyceroyl phosphate + NADH + H+ (R01061, EC 1.2.1.12). Catalysed by glyceraldehyde 3-phosphate dehydrogenase (phosphorylating): gapA (OM33_09870), OM33_11480.
(4) D-Glyceraldehyde 3-phosphate <=> Glycerone phosphate (R01015, EC 5.3.1.1). Catalysed by triosephosphate isomerase (TIM): OM33_08345.
(5) D-Glyceraldehyde 3-phosphate + Glycerone phosphate <=> D-Fructose 1,6-bisphosphate. D-Fructose 1,6-bisphosphate <=> Glycerone phosphate + D-Glyceraldehyde 3-phosphate (R01068, EC 4.1.2.13). Catalysed by fructose-bisphosphate aldolase, class II: OM33_05800.
(6) D-Fructose 1,6-bisphosphate <=> D-Fructose 6-phosphate. D-Fructose 1,6-bisphosphate + H2O <=> D-Fructose 6-phosphate + Orthophosphate (R00762, EC 3.1.3.11). Catalysed by fructose-1,6-bisphosphatase I: OM33_00360.
(7) D-Fructose 6-phosphate + D-Glyceraldehyde 3-phosphate <=> D-Erythrose 4-phosphate + D-Xylulose 5-phosphate. Reaction R01067 (OM33_05760), as in step 8 of reaction sequence 1.
(8) D-Erythrose 4-phosphate + Glycerone phosphate <=> Sedoheptulose 1,7-bisphosphate. Sedoheptulose 1,7-bisphosphate <=> Glycerone phosphate + D-Erythrose 4-phosphate (R01829, EC 4.1.2.13). Catalysed by fructose-bisphosphate aldolase, class II: OM33_05800.
(9) From the product of step 7: D-Erythrose 4-phosphate + D-Fructose 6-phosphate <=> Sedoheptulose 7-phosphate + D-Glyceraldehyde 3-phosphate. Reaction R08575 (OM33_06705), as in step 7 of reaction sequence 1.
(10) From the product of step 8: Sedoheptulose 1,7-bisphosphate <=> Sedoheptulose 7-phosphate. Reaction R01845. No gene is listed for this step.
(11) Sedoheptulose 7-phosphate + D-Glyceraldehyde 3-phosphate <=> D-Ribose 5-phosphate + D-Xylulose 5-phosphate. Reaction R01641 (OM33_05760), as in step 6 of reaction sequence 1.
(12) D-Ribose 5-phosphate <=> D-Ribulose 5-phosphate. Reaction R01056 (OM33_14600), as in step 5 of reaction sequence 1.
(13) From the product of step 11: D-Xylulose 5-phosphate <=> D-Ribulose 5-phosphate. Reaction R01529 (OM33_01400), as in step 4 of reaction sequence 1.
(14) D-Ribulose 5-phosphate <=> D-Ribulose 1,5-bisphosphate. ATP + D-Ribulose 5-phosphate <=> ADP + D-Ribulose 1,5-bisphosphate (R01523, EC 2.7.1.19). Catalysed by phosphoribulokinase: OM33_05350.

Reaction sequence 7 (genes listed for only part of it):
(1) Acetyl-CoA <=> Pyruvate. Reaction R01196 or R10866. No gene is listed for this step.
(2) Pyruvate <=> Phosphoenolpyruvate. ATP + Pyruvate + H2O <=> AMP + Phosphoenolpyruvate + Orthophosphate (R00199, EC 2.7.9.2). Catalysed by pyruvate, water dikinase: OM33_19020.
(3) Phosphoenolpyruvate <=> Oxaloacetate. Orthophosphate + Oxaloacetate <=> H2O + Phosphoenolpyruvate + CO2 (R00345, EC 4.1.1.31). Catalysed by phosphoenolpyruvate carboxylase: OM33_17210.
(4) Oxaloacetate <=> (S)-Malate. Reaction R00342 (OM33_13805), as in step 8 of reaction sequence 2.
(5) (S)-Malate <=> Fumarate. Reaction R01082 (OM33_09325), as in step 7 of reaction sequence 2.
(6) Fumarate <=> Succinate. Reaction R02164 (sdhA, sdhB, sdhC, sdhD), as in step 6 of reaction sequence 2.
(7) Succinate <=> Succinyl-CoA. ATP + Succinate + CoA <=> ADP + Orthophosphate + Succinyl-CoA (R00405, EC 6.2.1.5). Catalysed by succinyl-CoA synthetase alpha subunit: OM33_10930; succinyl-CoA synthetase beta subunit: sucC (OM33_10935).
(8) Succinyl-CoA <=> 2-Oxoglutarate. Reaction R01197. No gene is listed for this step.
(9) 2-Oxoglutarate <=> Isocitrate. Isocitrate + NADP+ <=> 2-Oxoglutarate + CO2 + NADPH + H+ (R00267, EC 1.1.1.42). Catalysed by isocitrate dehydrogenase: OM33_10250, OM33_10360.
(10) Isocitrate <=> cis-Aconitate. Isocitrate <=> cis-Aconitate + H2O (R01900, EC 4.2.1.3). Catalysed by aconitate hydratase 2 / 2-methylisocitrate dehydratase: OM33_17740.
(11) cis-Aconitate <=> Citrate. Citrate <=> cis-Aconitate + H2O (R01325, EC 4.2.1.3). Catalysed by aconitate hydratase 2 / 2-methylisocitrate dehydratase: OM33_17740.
(12) Citrate <=> (3S)-Citryl-CoA. Reaction R01322. No gene is listed for this step.
(13) (3S)-Citryl-CoA <=> Oxaloacetate + Acetyl-CoA. Reaction R00354. No gene is listed for this step.

Reaction sequence 8 (genes listed for only part of it):
(1) Glycine <=> L-Serine. 5,10-Methylenetetrahydrofolate + Glycine + H2O <=> Tetrahydrofolate + L-Serine (R00945, EC 2.1.2.1). Catalysed by glycine hydroxymethyltransferase: glyA (OM33_13600).
(2) L-Serine <=> Hydroxypyruvate. Reaction R00588. No gene is listed for this step.
(3) Hydroxypyruvate <=> D-Glycerate. D-Glycerate + NAD+ <=> Hydroxypyruvate + NADH + H+ (R01388, EC 1.1.1.29, 1.1.1.81). Catalysed by glycerate dehydrogenase: OM33_06260; glyoxylate/hydroxypyruvate reductase: OM33_07440.
(4) D-Glycerate <=> 2-Phospho-D-glycerate. Reaction R08572. No gene is listed for this step.
(5) 2-Phospho-D-glycerate <=> Phosphoenolpyruvate. 2-Phospho-D-glycerate <=> Phosphoenolpyruvate + H2O (R00658, EC 4.2.1.11). Catalysed by enolase 1/2/3: eno (OM33_06945).
(6) Phosphoenolpyruvate <=> Oxaloacetate. Reaction R00345 (OM33_17210), as in step 3 of reaction sequence 7.
(7) Oxaloacetate <=> (S)-Malate. Reaction R00342 (OM33_13805), as in step 8 of reaction sequence 2.
(8) (S)-Malate <=> L-Malyl-CoA. Reaction R01256. No gene is listed for this step.
(9) L-Malyl-CoA <=> Glyoxylate. Reaction R00473. No gene is listed for this step.
(10) Glyoxylate <=> Glycine. Reaction R00588. No gene is listed for this step.

Further reactions:
  Acetyl-CoA <=> Malonyl-CoA. ATP + Acetyl-CoA + HCO3- <=> ADP + Orthophosphate + Malonyl-CoA (R00742, EC 6.4.1.2). Catalysed by acetyl-CoA carboxylase, biotin carboxylase subunit: OM33_01220; acetyl-CoA carboxylase carboxyl transferase subunit alpha: OM33_12745; acetyl-CoA carboxylase carboxyl transferase subunit beta: OM33_13025; acetyl-CoA carboxylase biotin carboxyl carrier protein: OM33_01215.
  3-Hydroxypropionyl-CoA <=> Propenoyl-CoA. 3-Hydroxypropionyl-CoA <=> Propenoyl-CoA + H2O (R03045, EC 4.2.1.17). Catalysed by 3-hydroxyacyl-CoA dehydrogenase / enoyl-CoA hydratase / 3-hydroxybutyryl-CoA epimerase: fadJ (OM33_07315); 3-hydroxyacyl-CoA dehydrogenase / enoyl-CoA hydratase / 3-hydroxybutyryl-CoA epimerase / enoyl-CoA isomerase: fadB (OM33_03280).
  Propenoyl-CoA <=> Propanoyl-CoA. Propanoyl-CoA + NADP+ <=> Propenoyl-CoA + NADPH + H+ (R00919, EC 1.3.1.-). Catalysed by acrylyl-CoA reductase (NADPH): OM33_16720.
  Crotonoyl-CoA <=> (S)-3-Hydroxybutanoyl-CoA. (S)-3-Hydroxybutanoyl-CoA <=> Crotonoyl-CoA + H2O (R03026, EC 4.2.1.17). Catalysed by 3-hydroxyacyl-CoA dehydrogenase / enoyl-CoA hydratase / 3-hydroxybutyryl-CoA epimerase: fadJ; 3-hydroxyacyl-CoA dehydrogenase / enoyl-CoA hydratase / 3-hydroxybutyryl-CoA epimerase / enoyl-CoA isomerase: fadB.
  (S)-3-Hydroxybutanoyl-CoA <=> Acetoacetyl-CoA. (S)-3-Hydroxybutanoyl-CoA + NAD+ <=> Acetoacetyl-CoA + NADH + H+ (R01975, EC 1.1.1.35). Catalysed by 3-hydroxyacyl-CoA dehydrogenase / enoyl-CoA hydratase / 3-hydroxybutyryl-CoA epimerase: fadJ; 3-hydroxyacyl-CoA dehydrogenase / enoyl-CoA hydratase / 3-hydroxybutyryl-CoA epimerase / enoyl-CoA isomerase: fadB.
  Acetoacetyl-CoA <=> Acetyl-CoA. 2 Acetyl-CoA <=> CoA + Acetoacetyl-CoA (R00238, EC 2.3.1.16, 2.3.1.9). Catalysed by acetyl-CoA C-acetyltransferase: OM33_10720; acetyl-CoA acyltransferase: fadA (OM33_03275), OM33_07310.
  Acetoacetyl-CoA <=> (R)-3-Hydroxybutanoyl-CoA. (R)-3-Hydroxybutanoyl-CoA + NADP+ <=> Acetoacetyl-CoA + NADPH + H+ (R01977, EC 1.1.1.36). Catalysed by acetoacetyl-CoA reductase: OM33_20845.
  Oxaloacetate + Acetyl-CoA <=> Citrate. Citrate + CoA <=> Acetyl-CoA + H2O + Oxaloacetate (R00351, EC 2.3.3.1, 2.3.3.5). Catalysed by citrate synthase: gltA (OM33_10970); 2-methylcitrate synthase: OM33_11285.
  Isocitrate <=> Oxalosuccinate. Isocitrate + NADP+ <=> Oxalosuccinate + NADPH + H+ (R01899, EC 1.1.1.42). Catalysed by isocitrate dehydrogenase: OM33_10250, OM33_10360.
  Oxalosuccinate <=> 2-Oxoglutarate. Oxalosuccinate <=> 2-Oxoglutarate + CO2 (R00268, EC 1.1.1.42). Catalysed by isocitrate dehydrogenase: OM33_10250, OM33_10360.
  2-Oxoglutarate <=> L-Glutamate. L-Glutamate + NADP+ + H2O <=> 2-Oxoglutarate + Ammonia + NADPH + H+ (R00248, EC 1.4.1.13, 1.4.1.4). Catalysed by glutamate dehydrogenase (NADP+): OM33_19695; glutamate synthase (NADPH) large chain: gltB (OM33_09235); glutamate synthase (NADPH) small chain: OM33_09240.
  5-Oxopentanoate <=> Glutarate. 5-Oxopentanoate + NAD+ + H2O <=> Glutarate + NADH + H+ (R02401, EC 1.2.1.20). Catalysed by succinate-semialdehyde dehydrogenase / glutarate-semialdehyde dehydrogenase: gabD (OM33_00960).
  L-Lysine <=> D-Lysine (R00460, EC 5.1.1.10). Catalysed by amino-acid racemase: OM33_21520.
  (R)-2-Hydroxyglutarate <=> 2-Oxoglutarate (R13036, EC 1.1.-.-). Catalysed by (R)-2-hydroxyglutarate dehydrogenase: OM33_18995.
  5-Carboxy-2-pentenoyl-CoA <=> (3S)-3-Hydroxyadipyl-CoA. 5-Carboxy-2-pentenoyl-CoA + H2O <=> (3S)-3-Hydroxyadipyl-CoA (R06942, EC 4.2.1.17). Catalysed by 3-hydroxyacyl-CoA dehydrogenase / enoyl-CoA hydratase / 3-hydroxybutyryl-CoA epimerase: fadJ; 3-hydroxyacyl-CoA dehydrogenase / enoyl-CoA hydratase / 3-hydroxybutyryl-CoA epimerase / enoyl-CoA isomerase: fadB.
  (3S)-3-Hydroxyadipyl-CoA <=> 3-Oxoadipyl-CoA. (3S)-3-Hydroxyadipyl-CoA + NAD+ <=> 3-Oxoadipyl-CoA + NADH + H+ (R06941, EC 1.1.1.35). Catalysed by 3-hydroxyacyl-CoA dehydrogenase / enoyl-CoA hydratase / 3-hydroxybutyryl-CoA epimerase: fadJ; 3-hydroxyacyl-CoA dehydrogenase / enoyl-CoA hydratase / 3-hydroxybutyryl-CoA epimerase / enoyl-CoA isomerase: fadB.
  3-Oxoadipyl-CoA <=> Succinyl-CoA. Succinyl-CoA + Acetyl-CoA <=> CoA + 3-Oxoadipyl-CoA (R00829, EC 2.3.1.16). Catalysed by acetyl-CoA acyltransferase: fadA, OM33_07310.
  Acetate <=> Acetyl-CoA. ATP + Acetate + CoA <=> AMP + Diphosphate + Acetyl-CoA (R00235, EC 6.2.1.1). Catalysed by acetyl-CoA synthetase: OM33_06380.
  10-Formyltetrahydrofolate <=> 5,10-Methenyltetrahydrofolate. 5,10-Methenyltetrahydrofolate + H2O <=> 10-Formyltetrahydrofolate + H+ (R01655, EC 3.5.4.9). Catalysed by methylenetetrahydrofolate dehydrogenase (NADP+) / methenyltetrahydrofolate cyclohydrolase: OM33_12975.
  5,10-Methenyltetrahydrofolate <=> 5,10-Methylenetetrahydrofolate. 5,10-Methylenetetrahydrofolate + NADP+ <=> 5,10-Methenyltetrahydrofolate + NADPH (R01220, EC 1.5.1.5). Catalysed by methylenetetrahydrofolate dehydrogenase (NADP+) / methenyltetrahydrofolate cyclohydrolase: OM33_12975.
  (2R)-3-Sulfolactate <=> 3-Sulfopyruvate. (2R)-3-Sulfolactate + NAD+ <=> 3-Sulfopyruvate + NADH + H+ (R07136, EC 1.1.1.37). Catalysed by malate dehydrogenase: OM33_13805.
  L-Aspartate <=> 4-Phospho-L-aspartate. ATP + L-Aspartate <=> ADP + 4-Phospho-L-aspartate (R00480, EC 2.7.2.4). Catalysed by aspartate kinase: OM33_11815, OM33_13350; bifunctional aspartokinase / homoserine dehydrogenase 1: thrA (OM33_06670); bifunctional aspartokinase / homoserine dehydrogenase 2: OM33_01465.
  4-Phospho-L-aspartate <=> L-Aspartate 4-semialdehyde. L-Aspartate 4-semialdehyde + Orthophosphate + NADP+ <=> 4-Phospho-L-aspartate + NADPH + H+ (R02291, EC 1.2.1.11). Catalysed by aspartate-semialdehyde dehydrogenase: OM33_13040, OM33_18655.
  5-Carboxymethyl-2-hydroxymuconate <=> 5-Carboxy-2-oxohept-3-enedioate (R04379, EC 5.3.3.10). Catalysed by 5-carboxymethyl-2-hydroxymuconate isomerase: OM33_19765.
  2-Dehydro-3-deoxy-D-gluconate <=> 2-Dehydro-3-deoxy-6-phospho-D-gluconate. ATP + 2-Dehydro-3-deoxy-D-gluconate <=> ADP + 2-Dehydro-3-deoxy-6-phospho-D-gluconate (R01541, EC 2.7.1.45). Catalysed by 2-dehydro-3-deoxygluconokinase: OM33_20320.
  3-Oxopropanoate <=> Acetyl-CoA. 3-Oxopropanoate + CoA + NAD+ <=> Acetyl-CoA + CO2 + NADH + H+ (R00705, EC 1.2.1.18, 1.2.1.27). Catalysed by malonate-semialdehyde dehydrogenase (acetylating) / methylmalonate-semialdehyde dehydrogenase: OM33_10725.
  3-Oxopropanoate <=> Acetyl-CoA. 3-Oxopropanoate + CoA + NADP+ <=> Acetyl-CoA + CO2 + NADPH + H+ (R00706, EC 1.2.1.18). Catalysed by malonate-semialdehyde dehydrogenase (acetylating) / methylmalonate-semialdehyde dehydrogenase: OM33_10725.
  D-Fructose 6-phosphate <=> D-Fructose 1,6-bisphosphate. ATP + D-Fructose 6-phosphate <=> ADP + D-Fructose 1,6-bisphosphate (R00756, EC 2.7.1.11). Catalysed by 6-phosphofructokinase 1: OM33_10175.
  Oxaloacetate <=> Phosphoenolpyruvate. ATP + Oxaloacetate <=> ADP + Phosphoenolpyruvate + CO2 (R00341, EC 4.1.1.49). Catalysed by phosphoenolpyruvate carboxykinase (ATP): OM33_04450.
  (S)-Malate <=> Pyruvate + CO2. (S)-Malate + NADP+ <=> Pyruvate + CO2 + NADPH + H+ (R00216, EC 1.1.1.40). Catalysed by malate dehydrogenase (oxaloacetate-decarboxylating)(NADP+): OM33_01480.
  Acetaldehyde <=> Acetate. Acetaldehyde + NADP+ + H2O <=> Acetate + NADPH + H+ (R00711, EC 1.2.1.-). Catalysed by aldehyde dehydrogenase: OM33_02825.
  Glycolate <=> Glyoxylate. Glycolate + NADP+ <=> Glyoxylate + NADPH + H+ (R00465, EC 1.1.1.79). Catalysed by glyoxylate/hydroxypyruvate reductase: OM33_07440.
  Glycolate <=> Glyoxylate. Glycolate + NAD+ <=> Glyoxylate + NADH + H+ (R00717, EC 1.1.1.29). Catalysed by glycerate dehydrogenase: OM33_06260.
  Fumarate + Acetoacetate <=> 4-Fumarylacetoacetate. Acetoacetate + Fumarate <=> 4-Fumarylacetoacetate + H2O (R01364, EC 3.7.1.2). Catalysed by fumarylacetoacetase: OM33_08085.
  (S)-Malate <=> Glyoxylate. (S)-Malate + CoA <=> Acetyl-CoA + H2O + Glyoxylate (R00472, EC 2.3.3.9). Catalysed by malate synthase: OM33_15340.
  Pyruvate <=> Phosphoenolpyruvate. ATP + Pyruvate <=> ADP + Phosphoenolpyruvate (R00200, EC 2.7.1.40). Catalysed by pyruvate kinase: OM33_11220.
  Phosphonoacetaldehyde <=> Acetaldehyde. Phosphonoacetaldehyde + H2O <=> Acetaldehyde + Orthophosphate (R00747, EC 3.11.1.1). Catalysed by phosphonoacetaldehyde hydrolase: OM33_17385.
  Pyruvate <=> Acetyl-CoA. Pyruvate + CoA + NAD+ <=> Acetyl-CoA + CO2 + NADH + H+ (R00209, EC 1.2.1.104). Catalysed by pyruvate dehydrogenase E1 component: aceE (OM33_13855); dihydrolipoyl dehydrogenase: OM33_13845; pyruvate dehydrogenase E2 component (dihydrolipoyllysine-residue acetyltransferase): aceF (OM33_13850).
  Succinate semialdehyde <=> Succinate. Succinate semialdehyde + NAD+ + H2O <=> Succinate + NADH + H+ (R00713, EC 1.2.1.16). Catalysed by succinate-semialdehyde dehydrogenase / glutarate-semialdehyde dehydrogenase: gabD.
  Succinate semialdehyde <=> Succinate. Succinate semialdehyde + NADP+ + H2O <=> Succinate + NADPH + H+ (R00714, EC 1.2.1.16, 1.2.1.79). Catalysed by succinate-semialdehyde dehydrogenase / glutarate-semialdehyde dehydrogenase: gabD.
  L-Glutamate <=> L-Glutamine. 2 L-Glutamate + NADP+ <=> L-Glutamine + 2-Oxoglutarate + NADPH + H+ (R00114, EC 1.4.1.13). Catalysed by glutamate synthase (NADPH) large chain: gltB; glutamate synthase (NADPH) small chain: OM33_09240.
  L-Glutamate <=> 2-Oxoglutarate. L-Glutamate + NAD+ + H2O <=> 2-Oxoglutarate + Ammonia + NADH + H+ (R00243, EC 1.4.1.2). Catalysed by glutamate dehydrogenase: OM33_11055.

This pathway is Microbial metabolism in diverse environments - Pseudoalteromonas piratica.
KEGG pathway pseo01120
Class: Pathway map
